Estrogen metabolism in Homo sapiens
Subsystem of blankName (saracardoso/Metabolic_Models), a genome-scale metabolic model of Homo sapiens. It holds 62 reactions and 71 genes.

1. MAR02029, EC 1.14.14.1
   2 H+ + O2 + testosterone -> 19-hydroxytestosterone + H2O  (cytosol)
   Genes: CYP3A43 or CYP2D6 or CYP3A5 or CYP2C18 or CYP2E1 or CYP2J2 or CYP19A1 or CYP1B1 or CYP2C9 or CYP2C8 or CYP1A1 or CYP1A2 or CYP4B1 or CYP2U1 or CYP3A4 or CYP3A7 or CYP2C19 or CYP2S1 or CYP4F11 or CYP4Z1 or CYP4F12 or CYP4X1 or CYP4F8 or CYP2B6 or CYP2F1 or CYP2A13 or CYP2A7 or CYP2A6 or CYP3A7-CYP3A51P

2. MAR02030, EC 1.14.14.1
   19-hydroxytestosterone + 2 H+ + O2 -> 19-oxo-testosterone + 2 H2O  (cytosol)
   Genes: CYP3A43 or CYP2D6 or CYP3A5 or CYP2C18 or CYP2E1 or CYP2J2 or CYP19A1 or CYP1B1 or CYP2C9 or CYP2C8 or CYP1A1 or CYP1A2 or CYP4B1 or CYP2U1 or CYP3A4 or CYP3A7 or CYP2C19 or CYP2S1 or CYP4F11 or CYP4Z1 or CYP4F12 or CYP4X1 or CYP4F8 or CYP2B6 or CYP2F1 or CYP2A13 or CYP2A7 or CYP2A6 or CYP3A7-CYP3A51P Closed in the default model.

3. MAR02031, EC 1.14.14.1
   19-oxo-testosterone + NADPH + O2 -> estradiol-17beta + formate + H2O + NADP+  (cytosol)
   Genes: CYP3A43 or CYP2D6 or CYP3A5 or CYP2C18 or CYP2E1 or CYP2J2 or CYP19A1 or CYP1B1 or CYP2C9 or CYP2C8 or CYP1A1 or CYP1A2 or CYP4B1 or CYP2U1 or CYP3A4 or CYP3A7 or CYP2C19 or CYP2S1 or CYP4F11 or CYP4Z1 or CYP4F12 or CYP4X1 or CYP4F8 or CYP2B6 or CYP2F1 or CYP2A13 or CYP2A7 or CYP2A6 or CYP3A7-CYP3A51P Closed in the default model.

4. MAR02042, EC 1.14.14.1
   estradiol-17beta + H+ + NADPH + O2 -> 2-hydroxyestradiol-17beta + H2O + NADP+  (cytosol)
   Genes: CYP3A43 or CYP2D6 or CYP3A5 or CYP2C18 or CYP2E1 or CYP2J2 or CYP19A1 or CYP1B1 or CYP2C9 or CYP2C8 or CYP1A1 or CYP1A2 or CYP4B1 or CYP2U1 or CYP3A4 or CYP3A7 or CYP2C19 or CYP2S1 or CYP4F11 or CYP4Z1 or CYP4F12 or CYP4X1 or CYP4F8 or CYP2B6 or CYP2F1 or CYP2A13 or CYP2A7 or CYP2A6
   Evidence: PMID 9380738

5. MAR02044, EC 2.1.1.6
   2-hydroxy-3-methoxy-17beta-estradiol + H+ + SAH <-> 2-hydroxyestradiol-17beta + SAM  (cytosol)
   Genes: COMT or LRRC51 or TOMT
   Evidence: PMID 9380738, 11559542, 9380738, 11559542, 11559542, 9380738, 9380738, 11559542

6. MAR02045, EC 2.1.1.6
   2-hydroxyestradiol-17beta + SAM <-> 2-methoxyestradiol-17beta + H+ + SAH  (cytosol)
   Genes: COMT or LRRC51 or TOMT
   Evidence: PMID 11559542

7. MAR02099, EC 1.11.1.7, 1.11.1.8, 1.11.2.2
   17beta-estradiol-2,3-semiquinone + 2 H2O <-> 2-hydroxyestradiol-17beta + H+ + H2O2  (cytosol)
   Genes: MPO or TPO or PRDX6 or EPX or LPO

8. MAR02046, EC 1.14.13.67
   estradiol-17beta + H+ + NADPH + O2 -> 4-hydroxy-17beta-estradiol + H2O + NADP+  (cytosol)
   Genes: CYP3A4
   Evidence: PMID 1449532, 9380738, 9380738, 1449532, 1449532, 9380738, 9380738, 1449532 Closed in the default model.

9. MAR02048, EC 2.1.1.6
   4-hydroxy-17beta-estradiol + SAM <-> 4-methoxy-17beta-estradiol + H+ + SAH  (cytosol)
   Genes: COMT or LRRC51 or TOMT
   Evidence: PMID 9380738, 11559542, 11559542, 11559542, 11559542, 9380738, 9380738, 9380738

10. MAR02088, EC 1.11.1.7, 1.11.1.8, 1.11.2.2
   17beta-estradiol-3,4-semiquinone + 2 H2O <-> 4-hydroxy-17beta-estradiol + H2O2  (cytosol)
   Genes: MPO or TPO or PRDX6 or EPX or LPO

11. MAR02032, EC 1.14.14.1
   4-androstene-3,17-dione + 2 H+ + O2 -> 19-hydroxyandrostenedione + H2O  (cytosol)
   Genes: CYP3A43 or CYP2D6 or CYP3A5 or CYP2C18 or CYP2E1 or CYP2J2 or CYP19A1 or CYP1B1 or CYP2C9 or CYP2C8 or CYP1A1 or CYP1A2 or CYP4B1 or CYP2U1 or CYP3A4 or CYP3A7 or CYP2C19 or CYP2S1 or CYP4F11 or CYP4Z1 or CYP4F12 or CYP4X1 or CYP4F8 or CYP2B6 or CYP2F1 or CYP2A13 or CYP2A7 or CYP2A6 or CYP3A7-CYP3A51P Closed in the default model.

12. MAR02033, EC 1.14.14.1
   19-hydroxyandrostenedione + 2 H+ + O2 -> 19-oxoandrostenedione + 2 H2O  (cytosol)
   Genes: CYP3A43 or CYP2D6 or CYP3A5 or CYP2C18 or CYP2E1 or CYP2J2 or CYP19A1 or CYP1B1 or CYP2C9 or CYP2C8 or CYP1A1 or CYP1A2 or CYP4B1 or CYP2U1 or CYP3A4 or CYP3A7 or CYP2C19 or CYP2S1 or CYP4F11 or CYP4Z1 or CYP4F12 or CYP4X1 or CYP4F8 or CYP2B6 or CYP2F1 or CYP2A13 or CYP2A7 or CYP2A6 or CYP3A7-CYP3A51P Closed in the default model.

13. MAR02034, EC 1.14.14.1
   19-oxoandrostenedione + NADPH + O2 -> estrone + formate + H2O + NADP+  (cytosol)
   Genes: CYP3A43 or CYP2D6 or CYP3A5 or CYP2C18 or CYP2E1 or CYP2J2 or CYP19A1 or CYP1B1 or CYP2C9 or CYP2C8 or CYP1A1 or CYP1A2 or CYP4B1 or CYP2U1 or CYP3A4 or CYP3A7 or CYP2C19 or CYP2S1 or CYP4F11 or CYP4Z1 or CYP4F12 or CYP4X1 or CYP4F8 or CYP2B6 or CYP2F1 or CYP2A13 or CYP2A7 or CYP2A6 or CYP3A7-CYP3A51P Closed in the default model.

14. MAR02036, EC 1.1.1.62
   estrone + H+ + NADPH -> estradiol-17beta + NADP+  (cytosol)
   Genes: HSD17B6 or HSD17B2 or HSD17B1 or HSD17B7 or HSD17B12 or HSD17B11 or HSD17B8
   Evidence: PMID 19027824 Closed in the default model.

15. MAR02037, EC 2.8.2.4
   estrone + PAPS -> estrone 3-sulfate + H+ + PAP  (cytosol)
   Genes: SULT1E1 or SULT1A1 or SULT1A3 Closed in the default model.

16. MAR02038, EC 3.1.6.1, 3.1.6.2
   estrone 3-sulfate + H2O -> estrone + H+ + sulfate  (cytosol)
   Genes: ARSD or STS or ARSL

17. MAR02049, EC 1.14.13.67
   estrone + H+ + NADPH + O2 -> 4-hydroxyestrone + H2O + NADP+  (cytosol)
   Genes: CYP3A4
   Evidence: PMID 9380738, 1449532, 9380738, 9380738, 9380738, 1449532, 1449532, 1449532

18. MAR02052, EC 2.1.1.6
   4-hydroxyestrone + SAM <-> 4-methoxyestrone + H+ + SAH  (cytosol)
   Genes: COMT or LRRC51 or TOMT
   Evidence: PMID 9380738, 11559542, 11559542, 11559542, 9380738, 11559542, 9380738, 9380738

19. MAR02076, EC 1.11.1.7, 1.11.1.8, 1.11.2.2
   4-hydroxyestrone + H+ + H2O2 <-> estrone-3,4-semiquinone + 2 H2O  (cytosol)
   Genes: MPO or TPO or PRDX6 or EPX or LPO

20. MAR02079
   estrone-3,4-semiquinone + O2 -> estrone-3,4-quinone + H+ + O2-  (cytosol)
   Evidence: PMID 9380738, 9380738, 9380738

21. MAR02083, EC 2.5.1.18
   4-hydroxyestrone-2-S-glutathione <-> estrone-3,4-quinone + GSH  (cytosol)
   Genes: MGST1 or GSTO2 or GSTP1 or MGST2 or GSTT2 or GSTZ1 or GSTT2B or GSTM1 or GSTM5 or GSTM3 or MGST3 or GSTO1 or HPGDS or GSTM4 or GSTA4 or GSTA3 or GSTA5 or GSTK1 or GSTM2 or GSTA1 or GSTA2
   Evidence: PMID 9380738, 12119004, 12119004, 12119004, 9380738, 12119004, 9380738, 9380738

22. MAR02068, EC 2.5.1.18
   2-hydroxyestrone-1-S-glutathione <-> estrone-2,3-quinone + GSH  (cytosol)
   Genes: MGST1 or GSTO2 or GSTP1 or MGST2 or GSTT2 or GSTZ1 or GSTT2B or GSTM1 or GSTM5 or GSTM3 or MGST3 or GSTO1 or HPGDS or GSTM4 or GSTA4 or GSTA3 or GSTA5 or GSTK1 or GSTM2 or GSTA1 or GSTA2
   Evidence: PMID 9380738, 12119004, 12119004, 12119004, 12119004, 9380738, 9380738, 9380738

23. MAR02072, EC 2.5.1.18
   2-hydroxyestrone-4-S-glutathione <-> estrone-2,3-quinone + GSH  (cytosol)
   Genes: MGST1 or GSTO2 or GSTP1 or MGST2 or GSTT2 or GSTZ1 or GSTT2B or GSTM1 or GSTM5 or GSTM3 or MGST3 or GSTO1 or HPGDS or GSTM4 or GSTA4 or GSTA3 or GSTA5 or GSTK1 or GSTM2 or GSTA1 or GSTA2
   Evidence: PMID 9380738

24. MAR02095, EC 2.5.1.18
   17beta-estradiol-3,4-quinone + GSH <-> 4-hydroxy-17beta-estradiol-2-S-glutathione  (cytosol)
   Genes: MGST1 or GSTO2 or GSTP1 or MGST2 or GSTT2 or GSTZ1 or GSTT2B or GSTM1 or GSTM5 or GSTM3 or MGST3 or GSTO1 or HPGDS or GSTM4 or GSTA4 or GSTA3 or GSTA5 or GSTK1 or GSTM2 or GSTA1 or GSTA2
   Evidence: PMID 12119004, 9380738, 9380738, 12119004, 9380738, 12119004, 9380738, 12119004

25. MAR02106, EC 2.5.1.18
   17beta-estradiol-2,3-quinone + GSH <-> 2-hydroxy-17beta-estradiol-4-S-glutathione  (cytosol)
   Genes: MGST1 or GSTO2 or GSTP1 or MGST2 or GSTT2 or GSTZ1 or GSTT2B or GSTM1 or GSTM5 or GSTM3 or MGST3 or GSTO1 or HPGDS or GSTM4 or GSTA4 or GSTA3 or GSTA5 or GSTK1 or GSTM2 or GSTA1 or GSTA2
   Evidence: PMID 9705753

26. MAR02110, EC 2.5.1.18
   17beta-estradiol-2,3-quinone + GSH <-> 2-hydroxy-17beta-estradiol-1-S-glutathione  (cytosol)
   Genes: MGST1 or GSTO2 or GSTP1 or MGST2 or GSTT2 or GSTZ1 or GSTT2B or GSTM1 or GSTM5 or GSTM3 or MGST3 or GSTO1 or HPGDS or GSTM4 or GSTA4 or GSTA3 or GSTA5 or GSTK1 or GSTM2 or GSTA1 or GSTA2
   Evidence: PMID 9380738

27. MAR02053, EC 1.14.14.1
   estrone + H+ + NADPH + O2 -> 16alpha-hydroxyestrone + H2O + NADP+  (cytosol)
   Genes: CYP3A43 or CYP2D6 or CYP3A5 or CYP2C18 or CYP2E1 or CYP2J2 or CYP19A1 or CYP1B1 or CYP2C9 or CYP2C8 or CYP1A1 or CYP1A2 or CYP4B1 or CYP2U1 or CYP3A4 or CYP3A7 or CYP2C19 or CYP2S1 or CYP4F11 or CYP4Z1 or CYP4F12 or CYP4X1 or CYP4F8 or CYP2B6 or CYP2F1 or CYP2A13 or CYP2A7 or CYP2A6
   Evidence: PMID 12038704, 10337002 Closed in the default model.

28. MAR02055, EC 1.14.13.67
   estrone + H+ + NADPH + O2 -> 2-hydroxyestrone + H2O + NADP+  (cytosol)
   Genes: CYP3A4
   Evidence: PMID 9380738, 1449532, 9380738, 1449532, 9380738, 1449532, 9380738, 1449532

29. MAR02058, EC 2.1.1.6
   2-hydroxyestrone + SAM <-> 2-methoxyestrone + H+ + SAH  (cytosol)
   Genes: COMT or LRRC51 or TOMT
   Evidence: PMID 11559542, 9380738, 11559542, 9380738, 9380738, 11559542, 11559542, 9380738

30. MAR02060, EC 2.1.1.6
   2-hydroxy-3-methoxyestrone + H+ + SAH <-> 2-hydroxyestrone + SAM  (cytosol)
   Genes: COMT or LRRC51 or TOMT
   Evidence: PMID 9380738, 9380738, 11559542, 11559542, 9380738, 9380738, 11559542, 11559542

31. MAR02061, EC 1.11.1.7, 1.11.1.8, 1.11.2.2
   2-hydroxyestrone + H+ + H2O2 <-> estrone-2,3-semiquinone + 2 H2O  (cytosol)
   Genes: MPO or TPO or PRDX6 or EPX or LPO

32. MAR02064
   estrone-2,3-semiquinone + O2 -> estrone-2,3-quinone + H+ + O2-  (cytosol)
   Evidence: PMID 9380738, 9380738, 9380738

33. MAR02043, EC 1.14.14.1
   estradiol-17beta + H+ + NADPH + O2 -> 2-hydroxyestradiol-17beta + H2O + NADP+  (endoplasmic reticulum)
   Genes: CYP3A43 or CYP2D6 or CYP3A5 or CYP2C18 or CYP2E1 or CYP2J2 or CYP19A1 or CYP1B1 or CYP2C9 or CYP2C8 or CYP1A1 or CYP1A2 or CYP4B1 or CYP2U1 or CYP3A4 or CYP3A7 or CYP2C19 or CYP2S1 or CYP4F11 or CYP4Z1 or CYP4F12 or CYP4X1 or CYP4F8 or CYP2B6 or CYP2F1 or CYP2A13 or CYP2A7 or CYP2A6
   Evidence: PMID 9380738

34. MAR02047, EC 1.14.13.67
   estradiol-17beta + H+ + NADPH + O2 -> 4-hydroxy-17beta-estradiol + H2O + NADP+  (endoplasmic reticulum)
   Genes: CYP3A4
   Evidence: PMID 1449532, 9380738, 9380738, 1449532, 1449532, 9380738, 9380738, 1449532 Closed in the default model.

35. MAR02051, EC 1.14.13.67
   estrone + H+ + NADPH + O2 -> 4-hydroxyestrone + H2O + NADP+  (endoplasmic reticulum)
   Genes: CYP3A4
   Evidence: PMID 9380738, 1449532, 9380738, 9380738, 9380738, 1449532, 1449532, 1449532

36. MAR02078, EC 1.11.1.7, 1.11.1.8, 1.11.2.2
   4-hydroxyestrone + H+ + H2O2 <-> estrone-3,4-semiquinone + 2 H2O  (endoplasmic reticulum)
   Genes: MPO or TPO or PRDX6 or EPX or LPO

37. MAR02054, EC 1.14.14.1
   estrone + H+ + NADPH + O2 -> 16alpha-hydroxyestrone + H2O + NADP+  (endoplasmic reticulum)
   Genes: CYP3A43 or CYP2D6 or CYP3A5 or CYP2C18 or CYP2E1 or CYP2J2 or CYP19A1 or CYP1B1 or CYP2C9 or CYP2C8 or CYP1A1 or CYP1A2 or CYP4B1 or CYP2U1 or CYP3A4 or CYP3A7 or CYP2C19 or CYP2S1 or CYP4F11 or CYP4Z1 or CYP4F12 or CYP4X1 or CYP4F8 or CYP2B6 or CYP2F1 or CYP2A13 or CYP2A7 or CYP2A6
   Evidence: PMID 12038704, 10337002

38. MAR02057, EC 1.14.13.67
   estrone + H+ + NADPH + O2 -> 2-hydroxyestrone + H2O + NADP+  (endoplasmic reticulum)
   Genes: CYP3A4
   Evidence: PMID 9380738, 1449532, 9380738, 1449532, 9380738, 1449532, 9380738, 1449532

39. MAR02059, EC 2.1.1.6
   2-hydroxyestrone + SAM <-> 2-methoxyestrone + H+ + SAH  (endoplasmic reticulum)
   Genes: COMT or LRRC51 or TOMT
   Evidence: PMID 11559542, 9380738, 11559542, 9380738, 9380738, 11559542, 11559542, 9380738

40. MAR02063, EC 1.11.1.7, 1.11.1.8, 1.11.2.2
   2-hydroxyestrone + H+ + H2O2 <-> estrone-2,3-semiquinone + 2 H2O  (endoplasmic reticulum)
   Genes: MPO or TPO or PRDX6 or EPX or LPO

41. MAR02069, EC 2.5.1.18
   2-hydroxyestrone-1-S-glutathione <-> estrone-2,3-quinone + GSH  (mitochondria)
   Genes: MGST1 or GSTO2 or GSTP1 or MGST2 or GSTT2 or GSTZ1 or GSTT2B or GSTM1 or GSTM5 or GSTM3 or MGST3 or GSTO1 or HPGDS or GSTM4 or GSTA4 or GSTA3 or GSTA5 or GSTK1 or GSTM2 or GSTA1 or GSTA2
   Evidence: PMID 9380738, 12119004, 12119004, 12119004, 12119004, 9380738, 9380738, 9380738

42. MAR02073, EC 2.5.1.18
   2-hydroxyestrone-4-S-glutathione <-> estrone-2,3-quinone + GSH  (mitochondria)
   Genes: MGST1 or GSTO2 or GSTP1 or MGST2 or GSTT2 or GSTZ1 or GSTT2B or GSTM1 or GSTM5 or GSTM3 or MGST3 or GSTO1 or HPGDS or GSTM4 or GSTA4 or GSTA3 or GSTA5 or GSTK1 or GSTM2 or GSTA1 or GSTA2
   Evidence: PMID 9380738

43. MAR02084, EC 2.5.1.18
   4-hydroxyestrone-2-S-glutathione <-> estrone-3,4-quinone + GSH  (mitochondria)
   Genes: MGST1 or GSTO2 or GSTP1 or MGST2 or GSTT2 or GSTZ1 or GSTT2B or GSTM1 or GSTM5 or GSTM3 or MGST3 or GSTO1 or HPGDS or GSTM4 or GSTA4 or GSTA3 or GSTA5 or GSTK1 or GSTM2 or GSTA1 or GSTA2
   Evidence: PMID 9380738, 12119004, 12119004, 12119004, 9380738, 12119004, 9380738, 9380738

44. MAR02096, EC 2.5.1.18
   17beta-estradiol-3,4-quinone + GSH <-> 4-hydroxy-17beta-estradiol-2-S-glutathione  (mitochondria)
   Genes: MGST1 or GSTO2 or GSTP1 or MGST2 or GSTT2 or GSTZ1 or GSTT2B or GSTM1 or GSTM5 or GSTM3 or MGST3 or GSTO1 or HPGDS or GSTM4 or GSTA4 or GSTA3 or GSTA5 or GSTK1 or GSTM2 or GSTA1 or GSTA2
   Evidence: PMID 12119004, 9380738, 9380738, 12119004, 9380738, 12119004, 9380738, 12119004

45. MAR02107, EC 2.5.1.18
   17beta-estradiol-2,3-quinone + GSH <-> 2-hydroxy-17beta-estradiol-4-S-glutathione  (mitochondria)
   Genes: MGST1 or GSTO2 or GSTP1 or MGST2 or GSTT2 or GSTZ1 or GSTT2B or GSTM1 or GSTM5 or GSTM3 or MGST3 or GSTO1 or HPGDS or GSTM4 or GSTA4 or GSTA3 or GSTA5 or GSTK1 or GSTM2 or GSTA1 or GSTA2
   Evidence: PMID 9705753

46. MAR02111, EC 2.5.1.18
   17beta-estradiol-2,3-quinone + GSH <-> 2-hydroxy-17beta-estradiol-1-S-glutathione  (mitochondria)
   Genes: MGST1 or GSTO2 or GSTP1 or MGST2 or GSTT2 or GSTZ1 or GSTT2B or GSTM1 or GSTM5 or GSTM3 or MGST3 or GSTO1 or HPGDS or GSTM4 or GSTA4 or GSTA3 or GSTA5 or GSTK1 or GSTM2 or GSTA1 or GSTA2
   Evidence: PMID 9380738

47. MAR02070, EC 2.5.1.18
   2-hydroxyestrone-1-S-glutathione <-> estrone-2,3-quinone + GSH  (endoplasmic reticulum)
   Genes: MGST1 or GSTO2 or GSTP1 or MGST2 or GSTT2 or GSTZ1 or GSTT2B or GSTM1 or GSTM5 or GSTM3 or MGST3 or GSTO1 or HPGDS or GSTM4 or GSTA4 or GSTA3 or GSTA5 or GSTK1 or GSTM2 or GSTA1 or GSTA2
   Evidence: PMID 9380738, 12119004, 12119004, 12119004, 12119004, 9380738, 9380738, 9380738

48. MAR02074, EC 2.5.1.18
   2-hydroxyestrone-4-S-glutathione <-> estrone-2,3-quinone + GSH  (endoplasmic reticulum)
   Genes: MGST1 or GSTO2 or GSTP1 or MGST2 or GSTT2 or GSTZ1 or GSTT2B or GSTM1 or GSTM5 or GSTM3 or MGST3 or GSTO1 or HPGDS or GSTM4 or GSTA4 or GSTA3 or GSTA5 or GSTK1 or GSTM2 or GSTA1 or GSTA2
   Evidence: PMID 9380738

49. MAR02085, EC 2.5.1.18
   4-hydroxyestrone-2-S-glutathione <-> estrone-3,4-quinone + GSH  (endoplasmic reticulum)
   Genes: MGST1 or GSTO2 or GSTP1 or MGST2 or GSTT2 or GSTZ1 or GSTT2B or GSTM1 or GSTM5 or GSTM3 or MGST3 or GSTO1 or HPGDS or GSTM4 or GSTA4 or GSTA3 or GSTA5 or GSTK1 or GSTM2 or GSTA1 or GSTA2
   Evidence: PMID 9380738, 12119004, 12119004, 12119004, 9380738, 12119004, 9380738, 9380738

50. MAR02097, EC 2.5.1.18
   17beta-estradiol-3,4-quinone + GSH <-> 4-hydroxy-17beta-estradiol-2-S-glutathione  (endoplasmic reticulum)
   Genes: MGST1 or GSTO2 or GSTP1 or MGST2 or GSTT2 or GSTZ1 or GSTT2B or GSTM1 or GSTM5 or GSTM3 or MGST3 or GSTO1 or HPGDS or GSTM4 or GSTA4 or GSTA3 or GSTA5 or GSTK1 or GSTM2 or GSTA1 or GSTA2
   Evidence: PMID 12119004, 9380738, 9380738, 12119004, 9380738, 12119004, 9380738, 12119004

51. MAR02108, EC 2.5.1.18
   17beta-estradiol-2,3-quinone + GSH <-> 2-hydroxy-17beta-estradiol-4-S-glutathione  (endoplasmic reticulum)
   Genes: MGST1 or GSTO2 or GSTP1 or MGST2 or GSTT2 or GSTZ1 or GSTT2B or GSTM1 or GSTM5 or GSTM3 or MGST3 or GSTO1 or HPGDS or GSTM4 or GSTA4 or GSTA3 or GSTA5 or GSTK1 or GSTM2 or GSTA1 or GSTA2
   Evidence: PMID 9705753

52. MAR02112, EC 2.5.1.18
   17beta-estradiol-2,3-quinone + GSH <-> 2-hydroxy-17beta-estradiol-1-S-glutathione  (endoplasmic reticulum)
   Genes: MGST1 or GSTO2 or GSTP1 or MGST2 or GSTT2 or GSTZ1 or GSTT2B or GSTM1 or GSTM5 or GSTM3 or MGST3 or GSTO1 or HPGDS or GSTM4 or GSTA4 or GSTA3 or GSTA5 or GSTK1 or GSTM2 or GSTA1 or GSTA2
   Evidence: PMID 9380738

53. MAR02071, EC 2.5.1.18
   2-hydroxyestrone-1-S-glutathione <-> estrone-2,3-quinone + GSH  (peroxisome)
   Genes: MGST1 or GSTO2 or GSTP1 or MGST2 or GSTT2 or GSTZ1 or GSTT2B or GSTM1 or GSTM5 or GSTM3 or MGST3 or GSTO1 or HPGDS or GSTM4 or GSTA4 or GSTA3 or GSTA5 or GSTK1 or GSTM2 or GSTA1 or GSTA2
   Evidence: PMID 9380738, 12119004, 12119004, 12119004, 12119004, 9380738, 9380738, 9380738

54. MAR02075, EC 2.5.1.18
   2-hydroxyestrone-4-S-glutathione <-> estrone-2,3-quinone + GSH  (peroxisome)
   Genes: MGST1 or GSTO2 or GSTP1 or MGST2 or GSTT2 or GSTZ1 or GSTT2B or GSTM1 or GSTM5 or GSTM3 or MGST3 or GSTO1 or HPGDS or GSTM4 or GSTA4 or GSTA3 or GSTA5 or GSTK1 or GSTM2 or GSTA1 or GSTA2
   Evidence: PMID 9380738

55. MAR02086, EC 2.5.1.18
   4-hydroxyestrone-2-S-glutathione <-> estrone-3,4-quinone + GSH  (peroxisome)
   Genes: MGST1 or GSTO2 or GSTP1 or MGST2 or GSTT2 or GSTZ1 or GSTT2B or GSTM1 or GSTM5 or GSTM3 or MGST3 or GSTO1 or HPGDS or GSTM4 or GSTA4 or GSTA3 or GSTA5 or GSTK1 or GSTM2 or GSTA1 or GSTA2
   Evidence: PMID 9380738, 12119004, 12119004, 12119004, 9380738, 12119004, 9380738, 9380738

56. MAR02098, EC 2.5.1.18
   17beta-estradiol-3,4-quinone + GSH <-> 4-hydroxy-17beta-estradiol-2-S-glutathione  (peroxisome)
   Genes: MGST1 or GSTO2 or GSTP1 or MGST2 or GSTT2 or GSTZ1 or GSTT2B or GSTM1 or GSTM5 or GSTM3 or MGST3 or GSTO1 or HPGDS or GSTM4 or GSTA4 or GSTA3 or GSTA5 or GSTK1 or GSTM2 or GSTA1 or GSTA2
   Evidence: PMID 12119004, 9380738, 9380738, 12119004, 9380738, 12119004, 9380738, 12119004

57. MAR02109, EC 2.5.1.18
   17beta-estradiol-2,3-quinone + GSH <-> 2-hydroxy-17beta-estradiol-4-S-glutathione  (peroxisome)
   Genes: MGST1 or GSTO2 or GSTP1 or MGST2 or GSTT2 or GSTZ1 or GSTT2B or GSTM1 or GSTM5 or GSTM3 or MGST3 or GSTO1 or HPGDS or GSTM4 or GSTA4 or GSTA3 or GSTA5 or GSTK1 or GSTM2 or GSTA1 or GSTA2
   Evidence: PMID 9705753

58. MAR02113, EC 2.5.1.18
   17beta-estradiol-2,3-quinone + GSH <-> 2-hydroxy-17beta-estradiol-1-S-glutathione  (peroxisome)
   Genes: MGST1 or GSTO2 or GSTP1 or MGST2 or GSTT2 or GSTZ1 or GSTT2B or GSTM1 or GSTM5 or GSTM3 or MGST3 or GSTO1 or HPGDS or GSTM4 or GSTA4 or GSTA3 or GSTA5 or GSTK1 or GSTM2 or GSTA1 or GSTA2
   Evidence: PMID 9380738

59. MAR02089, EC 1.11.1.7, 1.11.1.8, 1.11.2.2
   17beta-estradiol-3,4-semiquinone + 2 H2O <-> 4-hydroxy-17beta-estradiol + H2O2  (lysosome)
   Genes: MPO or TPO or PRDX6 or EPX or LPO

60. MAR02091
   17beta-estradiol-3,4-semiquinone + O2 -> 17beta-estradiol-3,4-quinone + O2-  (cytosol)
   Evidence: PMID 9380738, 9380738, 9380738

61. MAR02100, EC 1.11.1.7, 1.11.1.8, 1.11.2.2
   17beta-estradiol-2,3-semiquinone + 2 H2O <-> 2-hydroxyestradiol-17beta + H+ + H2O2  (lysosome)
   Genes: MPO or TPO or PRDX6 or EPX or LPO

62. MAR02102
   17beta-estradiol-2,3-semiquinone + O2 -> 17beta-estradiol-2,3-quinone + H+ + O2-  (cytosol)
   Evidence: PMID 9380738, 9380738, 9380738

Genes: CYP3A43, CYP2D6, CYP3A5, CYP2C18, CYP2E1, CYP2J2, CYP19A1, CYP1B1, CYP2C9, CYP2C8, CYP1A1, CYP1A2, CYP4B1, CYP2U1, CYP3A4, CYP3A7, CYP2C19, CYP2S1, CYP4F11, CYP4Z1, CYP4F12, CYP4X1, CYP4F8, CYP2B6, CYP2F1, CYP2A13, CYP2A7, CYP2A6, CYP3A7-CYP3A51P, HSD17B6, HSD17B2, HSD17B1, HSD17B7, HSD17B12, HSD17B11, HSD17B8, SULT1E1, SULT1A1, SULT1A3, ARSD, STS, ARSL, COMT, LRRC51, TOMT, MPO, TPO, PRDX6, EPX, LPO, MGST1, GSTO2, GSTP1, MGST2, GSTT2, GSTZ1, GSTT2B, GSTM1, GSTM5, GSTM3, MGST3, GSTO1, HPGDS, GSTM4, GSTA4, GSTA3, GSTA5, GSTK1, GSTM2, GSTA1, GSTA2